glycine cleavage in an organism or community that the file does not name
Subsystem of ecoli_k12 (kshitijtandon/fisabio-gapseq-workshop), a genome-scale metabolic model of an organism or community that the file does not name. It holds 10 reactions and 8 genes.

- Pyruvate + NAD + CoA => CO2 + NADH + Acetyl-CoA in the cytosol. pyruvate:NAD+ 2-oxidoreductase (CoA-acetylating) (EC 1.2.4.1), encoded by NP_414656.1 or NP_414657.1 or NP_414658.1 or NP_414838.2 or NP_415255.1.
- NAD + Glycine + Tetrahydrofolate => CO2 + NH3 + NADH + 5-10-Methylenetetrahydrofolate in the cytosol. glycine synthase (EC 1.4.4.2), encoded by NP_417379.1 or NP_414658.1 or NP_414838.2 or NP_417381.1.
- NAD + Dihydrolipoamide <=> H+ + NADH + Lipoamide in the cytosol. Dihydrolipoamide:NAD+ oxidoreductase (EC 1.8.1.4, 1.6.4.3), encoded by NP_414658.1 or NP_414838.2.
- H+ + NAD + CoA + 2-Oxoadipate => CO2 + NADH + Glutaryl-CoA in the cytosol. 2-oxoadipate dehydrogenase complex (EC 1.2.4.2), encoded by NP_415254.1 or NP_414658.1 or NP_414838.2 or NP_415255.1.
- H2O + 5-10-Methenyltetrahydrofolate <=> H+ + 5-Formyltetrahydrofolate in the cytosol. S-Aminomethyldihydrolipoylprotein:(6S)-tetrahydrofolate aminomethyltransferase (ammonia-forming) (EC 2.1.2.10), encoded by NP_417381.1.
- NAD + 2-Oxoglutarate + CoA => CO2 + NADH + Succinyl-CoA in the cytosol. 2-Oxoglutarate dehydrogenase complex (EC 1.2.4.2), encoded by NP_415254.1 or NP_414658.1 or NP_414838.2 or NP_415255.1.
- NAD + Dihydrolipoamide-E <=> H+ + NADH + Enzyme N6-(lipoyl)lysine in the cytosol. enzyme N6-(dihydrolipoyl)lysine:NAD+ oxidoreductase (EC 1.8.1.4, 1.6.4.3), encoded by NP_414658.1 or NP_414838.2.
- H+ + Glycine + Lipoylprotein <=> CO2 + S-Aminomethyldihydrolipoylprotein in the cytosol. glycine:lipoylprotein oxidoreductase (decarboxylating and acceptor-aminomethylating) (EC 1.4.4.2), encoded by NP_417379.1.
- Tetrahydrofolate + S-Aminomethyldihydrolipoylprotein => NH3 + 5-10-Methylenetetrahydrofolate + Dihydrolipolprotein in the cytosol. S-aminomethyldihydrolipoylprotein:(6S)-tetrahydrofolate aminomethyltransferase (ammonia-forming) (EC 2.1.2.10), encoded by NP_417381.1.
- NAD + Dihydrolipolprotein <=> H+ + NADH + Lipoylprotein in the cytosol. dihydrolipoylprotein:NAD+ oxidoreductase (EC 1.8.1.4, 1.6.4.3), encoded by NP_414658.1 or NP_414838.2.

Genes: NP_414656.1, NP_414657.1, NP_414658.1, NP_414838.2, NP_415255.1, NP_417379.1, NP_417381.1, NP_415254.1